Brevundimonas-naejangsanensis (paromita98/RECONSTRUCTION-OF-GENOME-SCALE-METABOLIC-MODEL): sucrose degradation I (sucrose phosphotransferase)
Organism: Brevundimonas naejangsanensis
3 reactions and 1 gene.

1. ATP:D-fructose 6-phosphotransferase (rxn00547_c0), EC 2.7.1.4
   ATP + D-Fructose => H+ + ADP + D-fructose-6-phosphate  (cytosol)
   Genes: NZ_CP032707_1_392495_393379

2. ATP:D-fructose 6-phosphotransferase (rxn15081_c0), EC 2.7.1.4
   ATP + D-Fructose => H+ + ADP + 6-O-phosphonato-beta-D-fructofuranose  (cytosol)
   Genes: NZ_CP032707_1_392495_393379

3. ATP:D-fructose 6-phosphotransferase (rxn15435_c0), EC 2.7.1.4
   ATP + FRUCTOSE => H+ + ADP + 6-O-phosphonato-beta-D-fructofuranose  (cytosol)
   Genes: NZ_CP032707_1_392495_393379